# Porphyrin metabolism - Pseudomonas aeruginosa PAO1-VE13
KEGG pathway paev00860
Organism: Pseudomonas aeruginosa PAO1-VE13 (Prokaryotes > Bacteria > other Gammaproteobacteria > Pseudomonas)
Derived from the reference map by orthology, which does not show that the pathway is active here.
Class: Metabolism > Metabolism of cofactors and vitamins

Heme biosynthesis, plants and bacteria, glutamate => heme (module M00121, complete in this genome)
Step 1: L-Glutamate => L-Glutamyl-tRNA(Glu). tRNA(Glu) + L-Glutamate + ATP <=> L-Glutamyl-tRNA(Glu) + Diphosphate + AMP (R05578, EC 6.1.1.17). Catalysed by glutamyl-tRNA synthetase: gltX (N297_3247).
Step 2: L-Glutamyl-tRNA(Glu) => (S)-4-Amino-5-oxopentanoate. L-Glutamyl-tRNA(Glu) + NADPH + H+ <=> (S)-4-Amino-5-oxopentanoate + tRNA(Glu) + NADP+ (R04109, EC 1.2.1.70). Catalysed by glutamyl-tRNA reductase: hemA (N297_4821).
Step 3: (S)-4-Amino-5-oxopentanoate => 5-Aminolevulinate. 5-Aminolevulinate <=> (S)-4-Amino-5-oxopentanoate (R02272, EC 5.4.3.8). Catalysed by glutamate-1-semialdehyde 2,1-aminomutase: hemL (N297_4107), N297_4218, N297_5711.
Step 4: 5-Aminolevulinate => Porphobilinogen. 2 5-Aminolevulinate <=> Porphobilinogen + 2 H2O (R00036, EC 4.2.1.24). Catalysed by porphobilinogen synthase: hemB (N297_5422).
Step 5: Porphobilinogen => Hydroxymethylbilane. 4 Porphobilinogen + H2O <=> Hydroxymethylbilane + 4 Ammonia (R00084, EC 2.5.1.61). Catalysed by hydroxymethylbilane synthase: hemC (N297_5440).
Step 6: Hydroxymethylbilane => Uroporphyrinogen III. Hydroxymethylbilane <=> Uroporphyrinogen III + H2O (R03165, EC 4.2.1.75). Catalysed by uroporphyrinogen-III synthase: N297_5439.
Step 7: Uroporphyrinogen III => Coproporphyrinogen III. Uroporphyrinogen III <=> Coproporphyrinogen III + 4 CO2 (R03197, EC 4.1.1.37). Catalysed by uroporphyrinogen decarboxylase: hemE (N297_5207).
Step 8: Coproporphyrinogen III => Protoporphyrinogen IX. Coproporphyrinogen III + Oxygen <=> Protoporphyrinogen IX + 2 CO2 + 2 H2O (R03220, EC 1.3.3.3). Catalysed by coproporphyrinogen III oxidase: hemF (N297_24). Alternatively: Coproporphyrinogen III + 2 S-Adenosyl-L-methionine <=> Protoporphyrinogen IX + 2 CO2 + 2 L-Methionine + 2 5'-Deoxyadenosine (R06895, EC 1.3.98.3). Catalysed by oxygen-independent coproporphyrinogen III oxidase: hemN (N297_1588).
Step 9: Protoporphyrinogen IX => Protoporphyrin. Protoporphyrinogen IX + 3 Acceptor <=> Protoporphyrin + 3 Reduced acceptor (R12605, EC 1.3.99.-). Catalysed by protoporphyrinogen IX oxidase: N297_675.
Step 10: Protoporphyrin => Heme. Protoporphyrin + Fe2+ <=> Heme + 2 H+ (R00310, EC 4.98.1.1). Catalysed by protoporphyrin/coproporphyrin ferrochelatase: hemH (N297_4810).

Cobalamin biosynthesis, cobyrinate a,c-diamide => cobalamin (module M00122, complete in this genome)
Step 1: Cob(II)yrinate a,c diamide => Adenosyl cobyrinate a,c diamide. 2 ATP + 2 Cob(II)yrinate a,c diamide + [Reduced NADPH---hemoprotein reductase] <=> 2 Triphosphate + 2 Adenosyl cobyrinate a,c diamide + [Oxidized NADPH---hemoprotein reductase] (R12184, EC 2.5.1.17). Catalysed by cob(I)alamin adenosyltransferase: N297_4544; cob(I)alamin adenosyltransferase: cobO (N297_1312).
Step 2: Adenosyl cobyrinate a,c diamide => Adenosyl cobyrinate hexaamide. Adenosyl cobyrinate a,c diamide + 4 L-Glutamine + 4 ATP + 4 H2O <=> Adenosyl cobyrinate hexaamide + 4 L-Glutamate + 4 Orthophosphate + 4 ADP (R05225, EC 6.3.5.10). Catalysed by adenosylcobyric acid synthase: cobQ (N297_1317).
Step 3: Adenosyl cobyrinate hexaamide => Adenosyl cobinamide. ATP + Adenosyl cobyrinate hexaamide + (R)-1-Aminopropan-2-ol <=> ADP + Orthophosphate + Adenosyl cobinamide (R07302, EC 6.3.1.10). Catalysed by cobalamin biosynthesis protein CobC: N297_1316; adenosylcobinamide-phosphate synthase: cobD (N297_1315).
Step 4: Adenosyl cobinamide => Adenosyl cobinamide phosphate. Adenosyl cobinamide + ATP <=> Adenosyl cobinamide phosphate + ADP (R05221, EC 2.7.1.156). Catalysed by adenosylcobinamide kinase / adenosylcobinamide-phosphate guanylyltransferase: N297_1318. Alternatively: Adenosyl cobinamide + GTP <=> Adenosyl cobinamide phosphate + GDP (R06558, EC 2.7.1.156). Catalysed by adenosylcobinamide kinase / adenosylcobinamide-phosphate guanylyltransferase: N297_1318.
* Alternative to steps 3-4: Adenosyl cobyrinate hexaamide => Adenosyl cobinamide phosphate. Adenosyl cobyrinate hexaamide + D-1-Aminopropan-2-ol O-phosphate + ATP <=> Adenosyl cobinamide phosphate + ADP + Orthophosphate (R06529, EC 6.3.1.10). Catalysed by cobalamin biosynthesis protein CobC: N297_1316; adenosylcobinamide-phosphate synthase: cobD.
Step 5: Adenosyl cobinamide phosphate => Adenosine-GDP-cobinamide. Adenosyl cobinamide phosphate + GTP <=> Adenosine-GDP-cobinamide + Diphosphate (R05222, EC 2.7.7.62). Catalysed by adenosylcobinamide kinase / adenosylcobinamide-phosphate guanylyltransferase: N297_1318.
Step 6: New starting compound: Dimethylbenzimidazole => N1-(5-Phospho-alpha-D-ribosyl)-5,6-dimethylbenzimidazole. Nicotinate D-ribonucleotide + Dimethylbenzimidazole <=> Nicotinate + N1-(5-Phospho-alpha-D-ribosyl)-5,6-dimethylbenzimidazole + H+ (R04148, EC 2.4.2.21). Catalysed by nicotinate-nucleotide--dimethylbenzimidazole phosphoribosyltransferase: cobT (N297_1319).
Step 7: N1-(5-Phospho-alpha-D-ribosyl)-5,6-dimethylbenzimidazole => alpha-Ribazole. N1-(5-Phospho-alpha-D-ribosyl)-5,6-dimethylbenzimidazole + H2O <=> alpha-Ribazole + Orthophosphate (R04594, EC 3.1.3.73). Catalysed by alpha-ribazole phosphatase: N297_1320.
Step 8: Adenosine-GDP-cobinamide + alpha-Ribazole => Cobamide coenzyme. Cobamide coenzyme + GMP <=> Adenosine-GDP-cobinamide + alpha-Ribazole (R05223, EC 2.7.8.26). Catalysed by adenosylcobinamide-GDP ribazoletransferase: cobS (N297_1322).

Siroheme biosynthesis, glutamyl-tRNA => siroheme (module M00846, complete in this genome)
Step 1: L-Glutamyl-tRNA(Glu) => (S)-4-Amino-5-oxopentanoate. Reaction R04109 (hemA), as in step 2 of module M00121.
Step 2: (S)-4-Amino-5-oxopentanoate => 5-Aminolevulinate. Reaction R02272 (hemL, N297_4218, N297_5711), as in step 3 of module M00121.
Step 3: 5-Aminolevulinate => Porphobilinogen. Reaction R00036 (hemB), as in step 4 of module M00121.
Step 4: Porphobilinogen => Hydroxymethylbilane. Reaction R00084 (hemC), as in step 5 of module M00121.
Step 5: Hydroxymethylbilane => Uroporphyrinogen III. Reaction R03165 (N297_5439), as in step 6 of module M00121.
Step 6: Uroporphyrinogen III => Precorrin 2. 2 S-Adenosyl-L-methionine + Uroporphyrinogen III <=> 2 S-Adenosyl-L-homocysteine + Precorrin 2 (R03194, EC 2.1.1.107). Catalysed by uroporphyrin-III C-methyltransferase / precorrin-2 dehydrogenase / sirohydrochlorin ferrochelatase: cobA (N297_2691); uroporphyrin-III C-methyltransferase: cobA (N297_1826), cobA (N297_522); uroporphyrin-III C-methyltransferase: N297_5438.
Step 7: Precorrin 2 => Sirohydrochlorin. Precorrin 2 + NAD+ <=> Sirohydrochlorin + NADH + H+ (R03947, EC 1.3.1.76). Catalysed by uroporphyrin-III C-methyltransferase / precorrin-2 dehydrogenase / sirohydrochlorin ferrochelatase: cobA.
Step 8: Sirohydrochlorin => Siroheme. Siroheme + 2 H+ <=> Fe2+ + Sirohydrochlorin (R02864, EC 4.99.1.4). Catalysed by uroporphyrin-III C-methyltransferase / precorrin-2 dehydrogenase / sirohydrochlorin ferrochelatase: cobA.

Cobalamin biosynthesis, anaerobic, uroporphyrinogen III => sirohydrochlorin => cobyrinate a,c-diamide (module M00924, partly present)
Step 1: Uroporphyrinogen III => Precorrin 2. Reaction R03194 (cobA, N297_5438), as in step 6 of module M00846.
Step 2: Precorrin 2 => Sirohydrochlorin. Reaction R03947 (cobA), as in step 7 of module M00846.
Step 3: Sirohydrochlorin => Cobalt-sirohydrochlorin. Reaction R05807. No gene is listed for this step.
Step 4: Cobalt-sirohydrochlorin => Cobalt-factor III. Cobalt-sirohydrochlorin + S-Adenosyl-L-methionine <=> Cobalt-factor III + S-Adenosyl-L-homocysteine (R05808, EC 2.1.1.151). Catalysed by precorrin-2/cobalt-factor-2 C20-methyltransferase: cobI (N297_3007).
Step 5: Cobalt-factor III => Cobalt-precorrin 4. S-Adenosyl-L-methionine + Cobalt-factor III + Reduced acceptor <=> S-Adenosyl-L-homocysteine + Cobalt-precorrin 4 + Acceptor (R11580, EC 2.1.1.272). Catalysed by cobalt-precorrin 5A hydrolase / cobalt-factor III methyltransferase / precorrin-3B C17-methyltransferase: cobJ (N297_3006).
Step 6: Cobalt-precorrin 4 => Cobalt-precorrin 5A. Cobalt-precorrin 4 + S-Adenosyl-L-methionine <=> Cobalt-precorrin 5A + S-Adenosyl-L-homocysteine (R05810, EC 2.1.1.271). Catalysed by precorrin-4/cobalt-precorrin-4 C11-methyltransferase: cobM (N297_3053).
Step 7: Cobalt-precorrin 5A => Cobalt-precorrin 5B. Cobalt-precorrin 5A + H2O <=> Cobalt-precorrin 5B + Acetaldehyde (R07772, EC 3.7.1.12). Catalysed by cobalt-precorrin 5A hydrolase: N297_3052; cobalt-precorrin 5A hydrolase / cobalt-factor III methyltransferase / precorrin-3B C17-methyltransferase: cobJ.
Step 8: Cobalt-precorrin 5B => Cobalt-precorrin 6. Cobalt-precorrin 5B + S-Adenosyl-L-methionine <=> Cobalt-precorrin 6 + S-Adenosyl-L-homocysteine (R07773, EC 2.1.1.195). Catalysed by cobalt-precorrin-5B (C1)-methyltransferase: cbiD (N297_3011).
Step 9: Cobalt-precorrin 6 => Cobalt-dihydro-precorrin 6. Cobalt-precorrin 6 + NADH + H+ <=> Cobalt-dihydro-precorrin 6 + NAD+ (R05812, EC 1.3.1.106). Catalysed by precorrin-6A/cobalt-precorrin-6A reductase: N297_3012.
Step 10: Cobalt-dihydro-precorrin 6 => Cobalt-precorrin 7. Cobalt-dihydro-precorrin 6 + S-Adenosyl-L-methionine <=> Cobalt-precorrin 7 + S-Adenosyl-L-homocysteine + CO2 (R07774, EC 2.1.1.196). Catalysed by precorrin-6B C5,15-methyltransferase / cobalt-precorrin-6B C5,C15-methyltransferase: cbiT (N297_3010).
Step 11: Cobalt-precorrin 7 => Cobalt-precorrin 8. Cobalt-precorrin 7 + S-Adenosyl-L-methionine <=> Cobalt-precorrin 8 + S-Adenosyl-L-homocysteine (R07775, EC 2.1.1.289). Catalysed by precorrin-6B C5,15-methyltransferase / cobalt-precorrin-6B C5,C15-methyltransferase: cbiT.
Step 12: Cobalt-precorrin 8 <=> Cobyrinate (R05814, EC 5.4.99.60). Catalysed by precorrin-8X/cobalt-precorrin-8 methylmutase: N297_3008.
Step 13: Cobyrinate => Cob(II)yrinate a,c diamide. Cobyrinate + 2 L-Glutamine + 2 ATP + 2 H2O <=> Cob(II)yrinate a,c diamide + 2 L-Glutamate + 2 ADP + 2 Orthophosphate (R05815, EC 6.3.5.11). Catalysed by cobyrinic acid a,c-diamide synthase: cobB (N297_1313).

Cobalamin biosynthesis, aerobic, uroporphyrinogen III => precorrin 2 => cobyrinate a,c-diamide (module M00925, partly present)
Step 1: Uroporphyrinogen III => Precorrin 2. Reaction R03194 (cobA, N297_5438), as in step 6 of module M00846.
Step 2: Precorrin 2 => Precorrin 3A. S-Adenosyl-L-methionine + Precorrin 2 <=> S-Adenosyl-L-homocysteine + Precorrin 3A + H+ (R03948, EC 2.1.1.130). Catalysed by precorrin-2/cobalt-factor-2 C20-methyltransferase: cobI.
Step 3: Precorrin 3A => Precorrin 3B. Precorrin 3A + Oxygen + NADH + H+ <=> Precorrin 3B + NAD+ + H2O (R05217, EC 1.14.13.83). Catalysed by precorrin-3B synthase: cobG (N297_3009).
Step 4: Precorrin 3B => Precorrin 4. S-Adenosyl-L-methionine + Precorrin 3B <=> S-Adenosyl-L-homocysteine + Precorrin 4 (R05180, EC 2.1.1.131). Catalysed by cobalt-precorrin 5A hydrolase / cobalt-factor III methyltransferase / precorrin-3B C17-methyltransferase: cobJ.
Step 5: Precorrin 4 => Precorrin 5. S-Adenosyl-L-methionine + Precorrin 4 <=> S-Adenosyl-L-homocysteine + Precorrin 5 (R05181, EC 2.1.1.133). Catalysed by precorrin-4/cobalt-precorrin-4 C11-methyltransferase: cobM.
Step 6: Precorrin 5 => Precorrin 6X. Reaction R05219. No gene is listed for this step.
Step 7: Precorrin 6X => Precorrin 6Y. Precorrin 6Y + NADP+ <=> Precorrin 6X + NADPH + H+ (R05150, EC 1.3.1.54). Catalysed by precorrin-6A/cobalt-precorrin-6A reductase: N297_3012.
Step 8: Precorrin 6Y => Precorrin 8X. 2 S-Adenosyl-L-methionine + Precorrin 6Y <=> 2 S-Adenosyl-L-homocysteine + Precorrin 8X + CO2 (R05149, EC 2.1.1.132). Catalysed by precorrin-6B C5,15-methyltransferase / cobalt-precorrin-6B C5,C15-methyltransferase: cbiT.
Step 9: Precorrin 8X <=> Hydrogenobyrinate (R05177, EC 5.4.99.61). Catalysed by precorrin-8X/cobalt-precorrin-8 methylmutase: N297_3008.
Step 10: Hydrogenobyrinate => Hydrogenobyrinate a,c diamide. Hydrogenobyrinate + 2 L-Glutamine + 2 ATP + 2 H2O <=> Hydrogenobyrinate a,c diamide + 2 Orthophosphate + 2 L-Glutamate + 2 ADP (R05224, EC 6.3.5.9). Catalysed by cobyrinic acid a,c-diamide synthase: cobB.
Step 11: Hydrogenobyrinate a,c diamide => Cob(II)yrinate a,c diamide. Hydrogenobyrinate a,c diamide + Cobalt ion + ATP + H2O <=> Cob(II)yrinate a,c diamide + Orthophosphate + ADP + H+ (R05227, EC 6.6.1.2). Catalysed by cobaltochelatase CobN: N297_1985, cobN (N297_3048).

Further reactions
* Coproporphyrin III => Fe-coproporphyrin III. Fe-coproporphyrin III + 2 H+ <=> Coproporphyrin III + Fe2+ (R11329, EC 4.99.1.9). Catalysed by protoporphyrin/coproporphyrin ferrochelatase: hemH.
* Siroheme => 12,18-Didecarboxysiroheme. Siroheme <=> 12,18-Didecarboxysiroheme + 2 CO2 (R12000, EC 4.1.1.111). Catalysed by siroheme decarboxylase: N297_524, N297_525, N297_526, N297_527.
* Cob(I)yrinate a,c diamide => Adenosyl cobyrinate a,c diamide. Cob(I)yrinate a,c diamide + ATP <=> Adenosyl cobyrinate a,c diamide + Triphosphate (R05220, EC 2.5.1.17). Catalysed by cob(I)alamin adenosyltransferase: N297_4544; cob(I)alamin adenosyltransferase: cobO.
* Uroporphyrinogen I => Coproporphyrinogen I. Uroporphyrinogen I <=> Coproporphyrinogen I + 4 CO2 (R04972, EC 4.1.1.37). Catalysed by uroporphyrinogen decarboxylase: hemE.
* Protoporphyrin => Magnesium protoporphyrin. ATP + Protoporphyrin + Magnesium cation + H2O <=> ADP + Orthophosphate + Magnesium protoporphyrin + 2 H+ (R03877, EC 6.6.1.1). Catalysed by magnesium chelatase subunit I: N297_3046.
* Fe2+ => Fe3+. Oxygen + 4 Fe2+ + 4 H+ <=> 4 Fe3+ + 2 H2O (R00078, EC 1.16.3.1). Catalysed by bacterioferritin: bfr (N297_3654), bfr (N297_4367), N297_5050.
* Heme => Heme O. Heme + H2O + trans,trans-Farnesyl diphosphate <=> Heme O + Diphosphate (R07411, EC 2.5.1.141). Catalysed by heme o synthase: cyoE (N297_119), cyoE (N297_1361).
* Heme O => Heme A. Heme O + H2O + 2 Acceptor <=> Heme A + 2 Reduced acceptor (R07412, EC 1.17.99.9). Catalysed by heme a synthase: N297_118.
* Heme => Biliverdin-IX-delta + Fe2+. Heme + 3 Reduced acceptor + 3 Oxygen <=> Biliverdin-IX-delta + CO + Fe2+ + 3 Acceptor + 3 H2O (R11816, EC 1.14.99.58). Catalysed by heme oxygenase (biliverdin-IX-beta and delta-forming): N297_691; heme oxygenase (biliverdin-IX-beta and delta-forming): N297_4533.
* Heme => Biliverdin-IX-beta + Fe2+. Heme + 3 Reduced acceptor + 3 Oxygen <=> Biliverdin-IX-beta + CO + Fe2+ + 3 Acceptor + 3 H2O (R11817, EC 1.14.99.58). Catalysed by heme oxygenase (biliverdin-IX-beta and delta-forming): N297_691; heme oxygenase (biliverdin-IX-beta and delta-forming): N297_4533.
* Dihydro-heme d1 => Heme d1. Dihydro-heme d1 + Acceptor <=> Heme d1 + Reduced acceptor (R12698). Catalysed by dihydro-heme d1 dehydrogenase: N297_521.
* Cob(I)alamin => Cobamide coenzyme. ATP + Cob(I)alamin <=> Triphosphate + Cobamide coenzyme (R01492, EC 2.5.1.17). Catalysed by cob(I)alamin adenosyltransferase: N297_4544; cob(I)alamin adenosyltransferase: cobO.
* Cobinamide => Adenosyl cobinamide. ATP + Cobinamide <=> Triphosphate + Adenosyl cobinamide (R07268, EC 2.5.1.17). Catalysed by cob(I)alamin adenosyltransferase: N297_4544; cob(I)alamin adenosyltransferase: cobO.

Modules complete in this genome
* Heme biosynthesis, plants and bacteria, glutamate => heme (M00121)
* Cobalamin biosynthesis, cobyrinate a,c-diamide => cobalamin (M00122)
* Siroheme biosynthesis, glutamyl-tRNA => siroheme (M00846)
